Fatty Acid Degradation in Bacillus subtilis subsp. subtilis str. 168
Subsystem of Opt224308_1_SEED_model (taylor-oconnell/gapfilling_metabolic_networks), a genome-scale metabolic model of Bacillus subtilis subsp. subtilis str. 168. It holds 4 reactions and 8 genes.
The model file names no subsystems; reactions are grouped by the subsystem or pathway that their identifiers have in BiGG, VMH, KEGG or MetaCyc, so a group may be only a fragment of its pathway.

1. Acetyl-CoA:acetyl-CoA C-acetyltransferase (rxn00178_c0), EC 2.3.1.16
   2 Acetyl-CoA ⇌ CoA + Acetoacetyl-CoA  (cytosol)
   Genes: 0000000.0.peg.1035 or 0000000.0.peg.2421 or 0000000.0.peg.3288

2. (S)-3-Hydroxybutanoyl-CoA:NAD+ oxidoreductase (rxn01451_c0), EC 1.1.1.35
   (S)-3-Hydroxybutyryl-CoA + NAD ⇌ H+ + NADH + Acetoacetyl-CoA  (cytosol)
   Genes: 0000000.0.peg.2420 or 0000000.0.peg.3289

3. Butanoyl-CoA:oxygen 2-oxidoreductase (rxn00872_c0), EC 1.3.99.-
   FAD + Butyryl-CoA ⇌ Crotonyl-CoA + FADH2  (cytosol)
   Genes: 0000000.0.peg.1830

4. (S)-3-Hydroxybutanoyl-CoA hydro-lyase (rxn02167_c0), EC 4.2.1.17
   (S)-3-Hydroxybutyryl-CoA ⇌ Crotonyl-CoA + H2O  (cytosol)
   Genes: 0000000.0.peg.1719 or 0000000.0.peg.2857